One subsystem of Bacteroides_carvme_arul (Aruldoss-Immanuel/Community_model), a genome-scale metabolic model of an organism or community that the file does not name: 12 reactions and 12 genes.
The model file names no subsystems; reactions are grouped by the subsystem or pathway that their identifiers have in BiGG, VMH, KEGG or MetaCyc, so a group may be only a fragment of its pathway.

1. 4-hydroxy-L-threonine aldolase
   4-Hydroxy-L-threonine ⇌ Glycolaldehyde + Glycine  (cytosol)

2. Glycine hydroxymethyltransferase, reversible, EC 2.1.2.1
   L-Serine + 5,6,7,8-Tetrahydrofolate ⇌ Glycine + H2O + 5,10-Methylenetetrahydrofolate  (cytosol)
   Genes: QMW87774_1

3. Glycine C-acetyltransferase, EC 2.3.1.29, 2.3.1.37
   Acetyl-CoA + Glycine ⇌ L-2-Amino-3-oxobutanoate + Coenzyme A  (cytosol)
   Genes: QMW87896_1 or QMW88364_1

4. D-serine dehydrogenase
   Nicotinamide adenine dinucleotide phosphate + D-Serine ⇌ 2-Aminomalonate semialdehyde + H+ + Nicotinamide adenine dinucleotide phosphate - reduced  (cytosol)
   Genes: QMW87461_1

5. L-serine dehydrogenase, EC 1.1.1.276
   Nicotinamide adenine dinucleotide phosphate + L-Serine ⇌ 2-Aminomalonate semialdehyde + H+ + Nicotinamide adenine dinucleotide phosphate - reduced  (cytosol)
   Genes: QMW87461_1

6. Glycerate kinase, EC 2.7.1.165, 2.7.1.31
   ATP + (R)-Glycerate → D-Glycerate 2-phosphate + ADP + H+  (cytosol)
   Genes: QMW88427_1

7. Phosphoglycerate dehydrogenase, EC 1.1.1.95
   3-Phospho-D-glycerate + Nicotinamide adenine dinucleotide → 3-Phosphohydroxypyruvate + H+ + Nicotinamide adenine dinucleotide - reduced  (cytosol)
   Genes: QMW88161_1

8. Phosphoserine transaminase, EC 2.6.1.52
   3-Phosphohydroxypyruvate + L-Glutamate → 2-Oxoglutarate + O-Phospho-L-serine  (cytosol)
   Genes: QMW88162_1

9. Phosphoserine phosphatase (L-serine), EC 3.1.3.3
   H2O + O-Phospho-L-serine → Phosphate + L-Serine  (cytosol)
   Genes: QMW85212_1 or QMW87861_1

10. L-serine deaminase, EC 4.3.1.15, 4.3.1.17, 4.3.1.19
   L-Serine → Ammonium + Pyruvate  (cytosol)
   Genes: QMW86984_1

11. Sarcosine oxidase, EC 1.5.3.1
   H2O + O2 + Sarcosine → Formaldehyde + Glycine + Hydrogen peroxide  (cytosol)

12. L-threonine dehydrogenase, EC 1.1.1.103
   Nicotinamide adenine dinucleotide + L-Threonine → L-2-Amino-3-oxobutanoate + H+ + Nicotinamide adenine dinucleotide - reduced  (cytosol)
   Genes: QMW88363_1 or QMW89231_1

Subsystem: Glycine and Serine Metabolism